AGORA2 Finegoldia magna ATCC 29328: NAD metabolism
Organism: Finegoldia magna ATCC 29328
11 reactions and 10 genes.

- ATP + Nicotinamide adenine dinucleotide => ADP + proton + Nicotinamide adenine dinucleotide phosphate in the cytosol. NAD Kinase (EC 2.7.1.23), encoded by g.927.peg.335.
- dTTP + Nicotinamide adenine dinucleotide => dTDP + proton + Nicotinamide adenine dinucleotide phosphate in the cytosol. NAD kinase (dTTP) (EC 2.7.1.23), encoded by g.927.peg.335.
- ATP + proton + NMN => Nicotinamide adenine dinucleotide + Diphosphate in the cytosol. nicotinamide-nucleotide adenylyltransferase (EC 2.7.7.1, 2.7.7.18), encoded by g.927.peg.1155.
- ADP + proton + NMN => ATP + N-Ribosylnicotinamide in the cytosol. NMN phosphatase (EC 3.1.3.2), encoded by g.927.peg.1014.
- hydrogenphosphate + N-Ribosylnicotinamide <=> proton + Nicotinamide + alpha-D-Ribose 1-phosphate in the cytosol. Purine-Nucleoside Phosphorylase (EC 2.4.2.-, 2.4.2.1), encoded by g.927.peg.1343.
- Water + Nicotinamide => Nicotinate + Ammonium in the cytosol. nicotinamidase (EC 3.5.1.19), encoded by g.927.peg.186.
- proton + Nicotinate + 5-Phospho-alpha-D-ribose 1-diphosphate => Nicotinate D-ribonucleotide + Diphosphate in the cytosol. NAPRTase (EC 2.4.2.11), encoded by g.927.peg.1796 or g.927.peg.40 or g.927.peg.622.
- ATP + proton + Nicotinate D-ribonucleotide => Deamino-NAD+ + Diphosphate in the cytosol. Nicotinate-Nucleotide Adenylyltransferase (EC 2.7.7.1, 2.7.7.18), encoded by 334413.6.572.peg.
- ATP + Deamino-NAD+ + Ammonium => AMP + proton + Nicotinamide adenine dinucleotide + Diphosphate in the cytosol. NAD synthase (nh3) (EC 6.3.1.5, 6.3.5.1), encoded by 334413.6.1100.peg.
- 5,6-Dimethylbenzimidazole + Nicotinate D-ribonucleotide => N1-(5-Phospho-alpha-D-ribosyl)-5,6-dimethylbenzimidazole + proton + Nicotinate in the cytosol. Nicotinate-nucleotide dimethylbenzimidazole phosphoribosyltransferase (EC 2.4.2.21), no gene assigned.
- proton + Nicotinate + alpha-D-Ribose 1-phosphate <=> Nicotinate D-ribonucleoside + hydrogenphosphate in the cytosol. nucleotide phosphatase (EC 2.4.2.1), encoded by g.927.peg.1343.

Genes: g.927.peg.335, 334413.6.1100.peg, g.927.peg.1796, g.927.peg.40, g.927.peg.622, g.927.peg.1155, g.927.peg.1014, g.927.peg.186, 334413.6.572.peg, g.927.peg.1343